Zymomonas mobilis ZM4 (cnapy-org/CNApy-projects): Histidine metabolism
Organism: Zymomonas mobilis
11 reactions and 13 genes.
The model file names no subsystems; reactions are grouped by the subsystem or pathway that their identifiers have in BiGG, VMH, KEGG or MetaCyc, so a group may be only a fragment of its pathway.

reaction | equation | compartment | EC | gene rule | PMID
R01071: ATP phosphoribosyltransferase AND regulatory subunit | ATP; Adenosine 5'-triphosphate + 5-Phospho-alpha-D-ribose 1-diphosphate; 5-Phosphoribosyl diphosphate; 5-Phosphoribosyl 1-pyrophosphate; PRPP ⇌ Diphosphate; Diphosphoric acid; Pyrophosphate; Pyrophosphoric acid; PPi + 1-(5-Phospho-D-ribosyl)-ATP; Phosphoribosyl-ATP; N1-(5-Phospho-D-ribosyl)-ATP; 1-(5-Phosphoribosyl)-ATP; 1-(5-Phospho-beta-D-ribosyl)-ATP | cytoplasm | 2.4.2.17 | Q9RH04 and Q5NLV0 | -
R04035: phosphoribosyl-ATP pyrophosphohydrolase | H2O;Water + 1-(5-Phospho-D-ribosyl)-ATP; Phosphoribosyl-ATP; N1-(5-Phospho-D-ribosyl)-ATP; 1-(5-Phosphoribosyl)-ATP; 1-(5-Phospho-beta-D-ribosyl)-ATP → Diphosphate; Diphosphoric acid; Pyrophosphate; Pyrophosphoric acid; PPi + H+;Hydron + Phosphoribosyl-AMP; N1-(5-Phospho-D-ribosyl)-AMP; 1-(5-Phosphoribosyl)-AMP; 1-(5-Phospho-beta-D-ribosyl)-AMP | cytoplasm | 3.6.1.31 | Q5NMD7 | -
R04037: phosphoribosyl-AMP cyclohydrolase | H2O;Water + Phosphoribosyl-AMP; N1-(5-Phospho-D-ribosyl)-AMP; 1-(5-Phosphoribosyl)-AMP; 1-(5-Phospho-beta-D-ribosyl)-AMP → 5-(5-Phospho-D-ribosylaminoformimino)-1-(5-phosphoribosyl)-imidazole-4-carboxamide; N-(5'-Phospho-D-ribosylformimino)-5-amino-1-(5''-phospho-D-ribosyl)-4-imidazolecarboxamide; N-(5'-Phosphoribosylformimino)-5-amino-1-(5''-phosphoribosyl)-4-imidazolecarboxamide; Phosphoribosyl-formimino-AICAR-phosphate; 1-(5-Phosphoribosyl)-5-[(5-phosphoribosylamino)methylideneamino]imidazole-4-carboxamide; 1-(5-Phospho-beta-D-ribosyl)-5-[(5-phospho-beta-D-ribosylamino)methylideneamino]imidazole-4-carboxamide | cytoplasm | 3.5.4.19 | Q9X3W1 | -
R04640: phosphoribosylformimino-5-aminoimidazole carboxamide ribotide isomerase | 5-(5-Phospho-D-ribosylaminoformimino)-1-(5-phosphoribosyl)-imidazole-4-carboxamide; N-(5'-Phospho-D-ribosylformimino)-5-amino-1-(5''-phospho-D-ribosyl)-4-imidazolecarboxamide; N-(5'-Phosphoribosylformimino)-5-amino-1-(5''-phosphoribosyl)-4-imidazolecarboxamide; Phosphoribosyl-formimino-AICAR-phosphate; 1-(5-Phosphoribosyl)-5-[(5-phosphoribosylamino)methylideneamino]imidazole-4-carboxamide; 1-(5-Phospho-beta-D-ribosyl)-5-[(5-phospho-beta-D-ribosylamino)methylideneamino]imidazole-4-carboxamide → N-(5'-Phospho-D-1'-ribulosylformimino)-5-amino-1-(5''-phospho-D-ribosyl)-4-imidazolecarboxamide; 5-[(5-Phospho-1-deoxyribulos-1-ylamino)methylideneamino]-1-(5-phosphoribosyl)imidazole-4-carboxamide; Phosphoribulosyl-formimino-AICAR-phosphate; 5-[(5-Phospho-1-deoxy-D-ribulos-1-ylamino)methylideneamino]-1-(5-phospho-beta-D-ribosyl)imidazole-4-carboxamide | cytoplasm | 5.3.1.16 | Q5NMD5 | -
R04558: cyclase HisF | L-Glutamine; L-2-Aminoglutaramic acid + N-(5'-Phospho-D-1'-ribulosylformimino)-5-amino-1-(5''-phospho-D-ribosyl)-4-imidazolecarboxamide; 5-[(5-Phospho-1-deoxyribulos-1-ylamino)methylideneamino]-1-(5-phosphoribosyl)imidazole-4-carboxamide; Phosphoribulosyl-formimino-AICAR-phosphate; 5-[(5-Phospho-1-deoxy-D-ribulos-1-ylamino)methylideneamino]-1-(5-phospho-beta-D-ribosyl)imidazole-4-carboxamide → L-Glutamate; L-Glutamic acid; L-Glutaminic acid; Glutamate + H+;Hydron + D-erythro-1-(Imidazol-4-yl)glycerol 3-phosphate; D-erythro-Imidazole-glycerol 3-phosphate; D-erythro-Imidazole-glycerol phosphate + 1-(5'-Phosphoribosyl)-5-amino-4-imidazolecarboxamide; 5'-Phosphoribosyl-5-amino-4-imidazolecarboxamide; 5'-Phospho-ribosyl-5-amino-4-imidazole carboxamide; AICAR; 5-Aminoimidazole-4-carboxamide ribotide; 5-Phosphoribosyl-4-carbamoyl-5-aminoimidazole; 5-Amino-1-(5-phospho-D-ribosyl)imidazole-4-carboxamide | cytoplasm | 4.1.3.- | Q5NMD6 | -
R03457: imidazole glycerol-phosphate dehydratase | D-erythro-1-(Imidazol-4-yl)glycerol 3-phosphate; D-erythro-Imidazole-glycerol 3-phosphate; D-erythro-Imidazole-glycerol phosphate → H2O;Water + 3-(Imidazol-4-yl)-2-oxopropyl phosphate; Imidazole-acetol phosphate | cytoplasm | 4.2.1.19 | Q5NMD3 | -
R00525: N-formylglutamate deformylase | H2O;Water + N-Formyl-L-glutamate → L-Glutamate; L-Glutamic acid; L-Glutaminic acid; Glutamate + Formate; Methanoic acid; Formic acid + 2 H+;Hydron | cytoplasm | 3.5.1.68 | Q5NNA5 | -
R03243: histidinol-phosphate aminotransferase | L-Glutamate; L-Glutamic acid; L-Glutaminic acid; Glutamate + 3-(Imidazol-4-yl)-2-oxopropyl phosphate; Imidazole-acetol phosphate → 2-Oxoglutarate; Oxoglutaric acid; 2-Ketoglutaric acid; alpha-Ketoglutaric acid + L-Histidinol phosphate | cytoplasm | 2.6.1.9 | Q5NRM8 or P34037 or Q5NQ21 or Q5NQ19 | -
R03013: histidinol-phosphatase | H2O;Water + L-Histidinol phosphate → Orthophosphate; Phosphate; Phosphoric acid; Orthophosphoric acid + L-Histidinol | cytoplasm | 3.1.3.15 | - | -
R03012: histidinol dehydrogenase | NAD+; NAD; Nicotinamide adenine dinucleotide; DPN; Diphosphopyridine nucleotide; Nadide; beta-NAD+ + L-Histidinol → NADH; DPNH; Reduced nicotinamide adenine dinucleotide + 2 H+;Hydron + L-Histidinal | cytoplasm | 1.1.1.23 | Q9RH05 | -
R01163: histidinol dehydrogenase | H2O;Water + NAD+; NAD; Nicotinamide adenine dinucleotide; DPN; Diphosphopyridine nucleotide; Nadide; beta-NAD+ + L-Histidinal → NADH; DPNH; Reduced nicotinamide adenine dinucleotide + H+;Hydron + L-Histidine; (S)-alpha-Amino-1H-imidazole-4-propionic acid | cytoplasm | 1.1.1.23 | Q9RH05 | -

Genes: Q5NNA5, Q9RH04, Q5NLV0, Q5NMD7, Q9X3W1, Q5NMD5, Q5NMD6, Q5NMD3, Q5NRM8, P34037, Q5NQ21, Q5NQ19, Q9RH05